One subsystem of Lactobacillus paracasei subsp. paracasei Lpp74 (Tjmoutinho/Lactobacillus), a genome-scale metabolic model of Lacticaseibacillus paracasei subsp. paracasei Lpp74: 8 reactions and 11 genes.
The model file names no subsystems; reactions are grouped by the subsystem or pathway that their identifiers have in BiGG, VMH, KEGG or MetaCyc, so a group may be only a fragment of its pathway.

reaction | equation | compartment | EC | gene rule | PMID
(S)-2-Methyl-3-oxopropanoyl-CoA:pyruvate carboxyltransferase | Pyruvate + D-methylmalonyl-CoA <=> Oxaloacetate + Propionyl-CoA | cytosol | 2.1.3.1 | 1256199_._3_._peg_._2584 | -
Malonyl-CoA:pyruvate carboxytransferase | Pyruvate + Malonyl-CoA <=> Acetyl-CoA + Oxaloacetate | cytosol | 2.1.3.1 | 1256199_._3_._peg_._2584 | -
propanoyl-CoA:formate C-propanoyltransferase | CoA + 2-Oxobutyrate <=> Formate + Propionyl-CoA | cytosol | 2.3.1.-, 2.3.1.54 | 1256199_._3_._peg_._1196 | -
propanoyl-CoA:phosphate propanoyltransferase | Phosphate + Propionyl-CoA <=> CoA + Propionyl phosphate | cytosol | 2.3.1.-, 2.3.1.222, 2.3.1.8 | 1256199_._3_._peg_._1349 | -
ATP:propanoate phosphotransferase | ATP + Propionate <=> ADP + Propionyl phosphate | cytosol | 2.7.2.1, 2.7.2.15 | 1256199_._3_._peg_._1081 or 1256199_._3_._peg_._408 | -
3-oxopropanoate:NADP+ oxidoreductase (CoA-malonylating) | NADP + CoA + 3-Oxopropanoate <=> NADPH + H+ + Malonyl-CoA | cytosol | 1.2.1.-, 1.2.1.18, 1.2.1.75 | 1256199_._3_._peg_._2691 | -
(S)-Methylmalonyl-CoA hydrolase | H2O + D-methylmalonyl-CoA <=> CoA + H+ + Methylmalonate | cytosol | 3.1.2.17 | 1256199_._3_._peg_._325 | -
2-Hydroxybutyrate:NAD+ oxidoreductase | NAD + 2-Hydroxybutyrate <=> NADH + H+ + 2-Oxobutyrate | cytosol | 1.1.1.27 | 1256199_._3_._peg_._126 or 1256199_._3_._peg_._1946 or 1256199_._3_._peg_._2287 or 1256199_._3_._peg_._740 | -

Subsystem: Propanoate metabolism